Arachidonic acid metabolism in Megasphaera micronuciformis (metagenomic species pangenome msp_1325)
Subsystem of Gut microbiome atlas model msp_1325, a genome-scale metabolic model of Megasphaera micronuciformis (metagenomic species pangenome msp_1325). It holds 3 reactions.
The model file names no subsystems; reactions are grouped by the subsystem or pathway that their identifiers have in BiGG, VMH, KEGG or MetaCyc, so a group may be only a fragment of its pathway.

1. Glutathione: 5-HPETE oxidoreductase, EC 1.11.1.9
   2 GSH + 5(S)-HPETE => H2O + Oxidized glutathione + 5-HETE  (cytosol)

2. Glutathione: 15-HPETE oxidoreductase, EC 1.11.1.9
   2 GSH + 15(S)-HPETE => H2O + Oxidized glutathione + 15(S)-HETE  (cytosol)

3. (5-Glutamyl)-peptide:amino-acid 5-glutamyltransferase, EC 2.3.2.2
   Leukotriene C4 + Amino acid <=> LTD4 + 5-L-Glutamyl amino acid  (cytosol)